Glyoxylate and dicarboxylate metabolism in an organism or community that the file does not name
Subsystem of Bradyrhizobium_SEED_model (jplfaria/play), a genome-scale metabolic model of an organism or community that the file does not name. It holds 3 reactions.
The model file names no subsystems; reactions are grouped by the subsystem or pathway that their identifiers have in BiGG, VMH, KEGG or MetaCyc, so a group may be only a fragment of its pathway.

reaction | equation | compartment | EC | gene rule | PMID
L-Glutamate:ferredoxin oxidoreductase (transaminating) | 2 Reducedferredoxin + L-Glutamine + 2 H+ + 2-Oxoglutarate -> 2 L-Glutamate + 2 Oxidizedferredoxin | cytosol_0 | 1.4.7.1 | unknown gene | -
glycine synthase | NADH + CO2 + 5-10-Methylenetetrahydrofolate + NH3 -> Tetrahydrofolate + Glycine + NAD | cytosol_0 | 1.4.4.2, 1.8.1.4, 2.1.2.10 | unknown gene | -
hydroxypyruvate carboxy lyase glycolaldehyde forming | H+ + Hydroxypyruvate -> CO2 + Glycolaldehyde | cytosol_0 | 4.1.1.40 | unknown gene | -